A KEGG organism pathway
Organism: Azospirillum thiophilum (Prokaryotes > Bacteria > Alphaproteobacteria > Azospirillum)
Genes are placed on KEGG's reference pathway by orthology. The organism may not use every step.

## Reaction sequence 1
Step 1: Pyruvate => (S)-2-Acetolactate. (S)-2-Acetolactate + CO2 <=> 2 Pyruvate (R00226, EC 2.2.1.6). Catalysed by acetolactate synthase I/II/III large subunit: AL072_08045, AL072_14440; acetolactate synthase I/III small subunit: AL072_08050.
Step 2: (S)-2-Acetolactate <=> 3-Hydroxy-3-methyl-2-oxobutanoic acid (R05071, EC 1.1.1.86). Catalysed by ketol-acid reductoisomerase: AL072_08055.
Step 3: 3-Hydroxy-3-methyl-2-oxobutanoic acid => (R)-2,3-Dihydroxy-3-methylbutanoate. (R)-2,3-Dihydroxy-3-methylbutanoate + NADP+ <=> 3-Hydroxy-3-methyl-2-oxobutanoic acid + NADPH + H+ (R04440, EC 1.1.1.86). Catalysed by ketol-acid reductoisomerase: AL072_08055.
* Alternative to steps 2-3: (S)-2-Acetolactate => (R)-2,3-Dihydroxy-3-methylbutanoate. (R)-2,3-Dihydroxy-3-methylbutanoate + NADP+ <=> (S)-2-Acetolactate + NADPH + H+ (R04439, EC 1.1.1.86). Catalysed by ketol-acid reductoisomerase: AL072_08055.
Step 4: (R)-2,3-Dihydroxy-3-methylbutanoate => 3-Methyl-2-oxobutanoic acid. (R)-2,3-Dihydroxy-3-methylbutanoate <=> 3-Methyl-2-oxobutanoic acid + H2O (R04441, EC 4.2.1.9). Catalysed by dihydroxy-acid dehydratase: AL072_23445.
Step 5: 3-Methyl-2-oxobutanoic acid <=> L-Valine. L-Valine + 2-Oxoglutarate <=> 3-Methyl-2-oxobutanoic acid + L-Glutamate (R01214, EC 2.6.1.42). Catalysed by branched-chain amino acid aminotransferase: AL072_05235, AL072_14685.
Step 6: New starting compound: 2-Oxobutanoate => (S)-2-Aceto-2-hydroxybutanoate. Pyruvate + 2-Oxobutanoate <=> (S)-2-Aceto-2-hydroxybutanoate + CO2 (R08648, EC 2.2.1.6). Catalysed by acetolactate synthase I/II/III large subunit: AL072_08045, AL072_14440; acetolactate synthase I/III small subunit: AL072_08050.
Step 7: (S)-2-Aceto-2-hydroxybutanoate <=> (R)-3-Hydroxy-3-methyl-2-oxopentanoate (R05069, EC 1.1.1.86). Catalysed by ketol-acid reductoisomerase: AL072_08055.
Step 8: (R)-3-Hydroxy-3-methyl-2-oxopentanoate => (R)-2,3-Dihydroxy-3-methylpentanoate. (R)-2,3-Dihydroxy-3-methylpentanoate + NADP+ <=> (R)-3-Hydroxy-3-methyl-2-oxopentanoate + NADPH + H+ (R05068, EC 1.1.1.86). Catalysed by ketol-acid reductoisomerase: AL072_08055.
Step 9: (R)-2,3-Dihydroxy-3-methylpentanoate => (S)-3-Methyl-2-oxopentanoic acid. (R)-2,3-Dihydroxy-3-methylpentanoate <=> (S)-3-Methyl-2-oxopentanoic acid + H2O (R05070, EC 4.2.1.9). Catalysed by dihydroxy-acid dehydratase: AL072_23445.
Step 10: (S)-3-Methyl-2-oxopentanoic acid <=> L-Isoleucine. L-Isoleucine + 2-Oxoglutarate <=> (S)-3-Methyl-2-oxopentanoic acid + L-Glutamate (R02199, EC 2.6.1.42). Catalysed by branched-chain amino acid aminotransferase: AL072_05235, AL072_14685.

## Reaction sequence 2
Step 1: L-Aspartate => 4-Phospho-L-aspartate. ATP + L-Aspartate <=> ADP + 4-Phospho-L-aspartate (R00480, EC 2.7.2.4). Catalysed by aspartate kinase: AL072_03660.
Step 2: 4-Phospho-L-aspartate => L-Aspartate 4-semialdehyde. L-Aspartate 4-semialdehyde + Orthophosphate + NADP+ <=> 4-Phospho-L-aspartate + NADPH + H+ (R02291, EC 1.2.1.11). Catalysed by aspartate-semialdehyde dehydrogenase: AL072_06965, AL072_11790.
Step 3: L-Aspartate 4-semialdehyde => (2S,4S)-4-Hydroxy-2,3,4,5-tetrahydrodipicolinate. L-Aspartate 4-semialdehyde + Pyruvate <=> (2S,4S)-4-Hydroxy-2,3,4,5-tetrahydrodipicolinate + H2O (R10147, EC 4.3.3.7). Catalysed by 4-hydroxy-tetrahydrodipicolinate synthase: AL072_11660, AL072_16905, AL072_26105.
Step 4: (2S,4S)-4-Hydroxy-2,3,4,5-tetrahydrodipicolinate => 2,3,4,5-Tetrahydrodipicolinate. 2,3,4,5-Tetrahydrodipicolinate + NAD+ + H2O <=> (2S,4S)-4-Hydroxy-2,3,4,5-tetrahydrodipicolinate + NADH + H+ (R04198, EC 1.17.1.8). Catalysed by 4-hydroxy-tetrahydrodipicolinate reductase: AL072_23555. Alternatively: 2,3,4,5-Tetrahydrodipicolinate + NADP+ + H2O <=> (2S,4S)-4-Hydroxy-2,3,4,5-tetrahydrodipicolinate + NADPH + H+ (R04199, EC 1.17.1.8). Catalysed by 4-hydroxy-tetrahydrodipicolinate reductase: AL072_23555.
Step 5: 2,3,4,5-Tetrahydrodipicolinate => N-Succinyl-2-L-amino-6-oxoheptanedioate. Succinyl-CoA + 2,3,4,5-Tetrahydrodipicolinate + H2O <=> CoA + N-Succinyl-2-L-amino-6-oxoheptanedioate (R04365, EC 2.3.1.117). Catalysed by 2,3,4,5-tetrahydropyridine-2,6-dicarboxylate N-succinyltransferase: AL072_01845.
Step 6: N-Succinyl-2-L-amino-6-oxoheptanedioate => N-Succinyl-LL-2,6-diaminoheptanedioate. N-Succinyl-LL-2,6-diaminoheptanedioate + 2-Oxoglutarate <=> N-Succinyl-2-L-amino-6-oxoheptanedioate + L-Glutamate (R04475, EC 2.6.1.17). Catalysed by acetylornithine/N-succinyldiaminopimelate aminotransferase: AL072_06090; N-succinyldiaminopimelate aminotransferase: AL072_15405.
Step 7: N-Succinyl-LL-2,6-diaminoheptanedioate => LL-2,6-Diaminoheptanedioate. N-Succinyl-LL-2,6-diaminoheptanedioate + H2O <=> Succinate + LL-2,6-Diaminoheptanedioate (R02734, EC 3.5.1.18). Catalysed by succinyl-diaminopimelate desuccinylase: AL072_01850, AL072_29120.
Step 8: LL-2,6-Diaminoheptanedioate <=> meso-2,6-Diaminoheptanedioate (R02735, EC 5.1.1.7). Catalysed by diaminopimelate epimerase: AL072_00430.
Step 9: meso-2,6-Diaminoheptanedioate => L-Lysine. meso-2,6-Diaminoheptanedioate <=> L-Lysine + CO2 (R00451, EC 4.1.1.20). Catalysed by diaminopimelate decarboxylase: AL072_24710.

## Reaction sequence 3 (genes listed for only part of it)
Step 1: L-Aspartate => 4-Phospho-L-aspartate. Reaction R00480 (AL072_03660), as in step 1 of reaction sequence 2.
Step 2: 4-Phospho-L-aspartate => L-Aspartate 4-semialdehyde. Reaction R02291 (AL072_06965, AL072_11790), as in step 2 of reaction sequence 2.
Step 3: L-Aspartate 4-semialdehyde => L-Homoserine. L-Homoserine + NAD+ <=> L-Aspartate 4-semialdehyde + NADH + H+ (R01773, EC 1.1.1.3). Catalysed by homoserine dehydrogenase: AL072_09995. Alternatively: L-Homoserine + NADP+ <=> L-Aspartate 4-semialdehyde + NADPH + H+ (R01775, EC 1.1.1.3). Catalysed by homoserine dehydrogenase: AL072_09995.
Step 4: L-Homoserine => O-Succinyl-L-homoserine. Succinyl-CoA + L-Homoserine <=> CoA + O-Succinyl-L-homoserine (R01777, EC 2.3.1.46). Catalysed by homoserine O-acetyltransferase/O-succinyltransferase: AL072_19935, metX (AL072_20535).
Step 5: O-Succinyl-L-homoserine => L-Cystathionine. O-Succinyl-L-homoserine + L-Cysteine <=> L-Cystathionine + Succinate (R03260, EC 2.5.1.48). Catalysed by cystathionine gamma-synthase: AL072_17090.
Step 6: From the product of step 3: L-Homoserine => O-Phospho-L-homoserine. ATP + L-Homoserine <=> ADP + O-Phospho-L-homoserine (R01771, EC 2.7.1.39). Catalysed by homoserine kinase type II: AL072_12345.
Step 7: O-Phospho-L-homoserine => L-Cystathionine. Reaction R13363. No gene is listed for this step.
Step 8: L-Cystathionine => L-Homocysteine. L-Cystathionine + H2O <=> L-Homocysteine + Ammonia + Pyruvate (R01286, EC 4.4.1.13). Catalysed by cysteine-S-conjugate beta-lyase: AL072_13315, AL072_18955.
Step 9: L-Homocysteine => L-Methionine. 5-Methyltetrahydrofolate + L-Homocysteine <=> Tetrahydrofolate + L-Methionine (R00946, EC 2.1.1.13). Catalysed by 5-methyltetrahydrofolate--homocysteine methyltransferase: AL072_00255. Alternatively: 5-Methyltetrahydropteroyltri-L-glutamate + L-Homocysteine <=> Tetrahydropteroyltri-L-glutamate + L-Methionine (R04405, EC 2.1.1.14). Catalysed by 5-methyltetrahydropteroyltriglutamate--homocysteine methyltransferase: AL072_10145.

## Reaction sequence 4
Step 1: 5-Phospho-alpha-D-ribose 1-diphosphate => 1-(5-Phospho-D-ribosyl)-ATP. 1-(5-Phospho-D-ribosyl)-ATP + Diphosphate <=> ATP + 5-Phospho-alpha-D-ribose 1-diphosphate (R01071, EC 2.4.2.17). Catalysed by ATP phosphoribosyltransferase: hisG (AL072_25675); ATP phosphoribosyltransferase regulatory subunit: AL072_15805.
Step 2: 1-(5-Phospho-D-ribosyl)-ATP => Phosphoribosyl-AMP. 1-(5-Phospho-D-ribosyl)-ATP + H2O <=> Phosphoribosyl-AMP + Diphosphate (R04035, EC 3.6.1.31). Catalysed by phosphoribosyl-ATP pyrophosphohydrolase: AL072_04635, AL072_08090, AL072_11470.
Step 3: Phosphoribosyl-AMP => 5-(5-Phospho-D-ribosylaminoformimino)-1-(5-phosphoribosyl)-imidazole-4-carboxamide. Phosphoribosyl-AMP + H2O <=> 5-(5-Phospho-D-ribosylaminoformimino)-1-(5-phosphoribosyl)-imidazole-4-carboxamide (R04037, EC 3.5.4.19). Catalysed by phosphoribosyl-AMP cyclohydrolase: AL072_13320.
Step 4: 5-(5-Phospho-D-ribosylaminoformimino)-1-(5-phosphoribosyl)-imidazole-4-carboxamide <=> N-(5'-Phospho-D-1'-ribulosylformimino)-5-amino-1-(5''-phospho-D-ribosyl)-4-imidazolecarboxamide (R04640, EC 5.3.1.16). Catalysed by phosphoribosylformimino-5-aminoimidazole carboxamide ribotide isomerase: AL072_04625, AL072_21140.
Step 5: N-(5'-Phospho-D-1'-ribulosylformimino)-5-amino-1-(5''-phospho-D-ribosyl)-4-imidazolecarboxamide => D-erythro-1-(Imidazol-4-yl)glycerol 3-phosphate. N-(5'-Phospho-D-1'-ribulosylformimino)-5-amino-1-(5''-phospho-D-ribosyl)-4-imidazolecarboxamide + L-Glutamine <=> D-erythro-1-(Imidazol-4-yl)glycerol 3-phosphate + 1-(5'-Phosphoribosyl)-5-amino-4-imidazolecarboxamide + L-Glutamate (R04558, EC 4.3.2.10). Catalysed by imidazole glycerol-phosphate synthase subunit HisF: AL072_04630, AL072_32085; imidazole glycerol-phosphate synthase subunit HisH: AL072_04615, AL072_32090.
Step 6: D-erythro-1-(Imidazol-4-yl)glycerol 3-phosphate => 3-(Imidazol-4-yl)-2-oxopropyl phosphate. D-erythro-1-(Imidazol-4-yl)glycerol 3-phosphate <=> 3-(Imidazol-4-yl)-2-oxopropyl phosphate + H2O (R03457, EC 4.2.1.19). Catalysed by imidazoleglycerol-phosphate dehydratase: AL072_04610.
Step 7: 3-(Imidazol-4-yl)-2-oxopropyl phosphate => L-Histidinol phosphate. L-Histidinol phosphate + 2-Oxoglutarate <=> 3-(Imidazol-4-yl)-2-oxopropyl phosphate + L-Glutamate (R03243, EC 2.6.1.9). Catalysed by histidinol-phosphate aminotransferase: AL072_13290, AL072_20525.
Step 8: L-Histidinol phosphate => L-Histidinol. L-Histidinol phosphate + H2O <=> L-Histidinol + Orthophosphate (R03013, EC 3.1.3.15). Catalysed by histidinol-phosphatase: AL072_06150.
Step 9: L-Histidinol => L-Histidinal. L-Histidinol + NAD+ <=> L-Histidinal + NADH + H+ (R03012, EC 1.1.1.23). Catalysed by histidinol dehydrogenase: AL072_25680.
Step 10: L-Histidinal => L-Histidine. L-Histidinal + H2O + NAD+ <=> L-Histidine + NADH + H+ (R01163, EC 1.1.1.23). Catalysed by histidinol dehydrogenase: AL072_25680.

## Reaction sequence 5
Step 1: Phosphoenolpyruvate + D-Erythrose 4-phosphate => 2-Dehydro-3-deoxy-D-arabino-heptonate 7-phosphate. Phosphoenolpyruvate + D-Erythrose 4-phosphate + H2O <=> 2-Dehydro-3-deoxy-D-arabino-heptonate 7-phosphate + Orthophosphate (R01826, EC 2.5.1.54). Catalysed by 3-deoxy-7-phosphoheptulonate synthase: AL072_21365.
Step 2: 2-Dehydro-3-deoxy-D-arabino-heptonate 7-phosphate => 3-Dehydroquinate. 2-Dehydro-3-deoxy-D-arabino-heptonate 7-phosphate <=> 3-Dehydroquinate + Orthophosphate (R03083, EC 4.2.3.4). Catalysed by 3-dehydroquinate synthase: AL072_04155, aroB (AL072_29515).
Step 3: 3-Dehydroquinate => 3-Dehydroshikimate. 3-Dehydroquinate <=> 3-Dehydroshikimate + H2O (R03084, EC 4.2.1.10). Catalysed by 3-dehydroquinate dehydratase II: AL072_09890.
Step 4: 3-Dehydroshikimate => Shikimate. Shikimate + NADP+ <=> 3-Dehydroshikimate + NADPH + H+ (R02413, EC 1.1.1.25). Catalysed by shikimate dehydrogenase: AL072_04540, AL072_04655.
Step 5: Shikimate => Shikimate 3-phosphate. ATP + Shikimate <=> ADP + Shikimate 3-phosphate (R02412, EC 2.7.1.71). Catalysed by shikimate kinase: AL072_04150.
Step 6: Shikimate 3-phosphate => 5-O-(1-Carboxyvinyl)-3-phosphoshikimate. Phosphoenolpyruvate + Shikimate 3-phosphate <=> Orthophosphate + 5-O-(1-Carboxyvinyl)-3-phosphoshikimate (R03460, EC 2.5.1.19). Catalysed by 3-phosphoshikimate 1-carboxyvinyltransferase: AL072_02420.
Step 7: 5-O-(1-Carboxyvinyl)-3-phosphoshikimate => Chorismate. 5-O-(1-Carboxyvinyl)-3-phosphoshikimate <=> Chorismate + Orthophosphate (R01714, EC 4.2.3.5). Catalysed by chorismate synthase: AL072_07880.

## Reaction sequence 6
Step 1: Chorismate => Anthranilate. Chorismate + Ammonia <=> Anthranilate + Pyruvate + H2O (R00985, EC 4.1.3.27). Catalysed by anthranilate synthase component I: AL072_13575; anthranilate synthase component II: AL072_11630; anthranilate synthase: AL072_13075. Alternatively: Chorismate + L-Glutamine <=> Anthranilate + Pyruvate + L-Glutamate (R00986, EC 4.1.3.27). Catalysed by anthranilate synthase component I: AL072_13575; anthranilate synthase component II: AL072_11630; anthranilate synthase: AL072_13075.
Step 2: Anthranilate => N-(5-Phospho-D-ribosyl)anthranilate. N-(5-Phospho-D-ribosyl)anthranilate + Diphosphate <=> Anthranilate + 5-Phospho-alpha-D-ribose 1-diphosphate (R01073, EC 2.4.2.18). Catalysed by anthranilate phosphoribosyltransferase: AL072_11625.
Step 3: N-(5-Phospho-D-ribosyl)anthranilate <=> 1-(2-Carboxyphenylamino)-1-deoxy-D-ribulose 5-phosphate (R03509, EC 5.3.1.24). Catalysed by phosphoribosylanthranilate isomerase: AL072_05605.
Step 4: 1-(2-Carboxyphenylamino)-1-deoxy-D-ribulose 5-phosphate => Indoleglycerol phosphate. 1-(2-Carboxyphenylamino)-1-deoxy-D-ribulose 5-phosphate <=> Indoleglycerol phosphate + CO2 + H2O (R03508, EC 4.1.1.48). Catalysed by indole-3-glycerol phosphate synthase: AL072_11620.
Step 5: Indoleglycerol phosphate => L-Tryptophan. L-Serine + Indoleglycerol phosphate <=> L-Tryptophan + D-Glyceraldehyde 3-phosphate + H2O (R02722, EC 4.2.1.20). Catalysed by tryptophan synthase alpha chain: trpA (AL072_04090); tryptophan synthase beta chain: AL072_04095.

## Reaction sequence 7
Step 1: L-Glutamate => N-Acetyl-L-glutamate. Acetyl-CoA + L-Glutamate <=> CoA + N-Acetyl-L-glutamate (R00259, EC 2.3.1.1). Catalysed by glutamate N-acetyltransferase / amino-acid N-acetyltransferase: AL072_02250.
Step 2: N-Acetyl-L-glutamate => N-Acetyl-L-glutamate 5-phosphate. ATP + N-Acetyl-L-glutamate <=> ADP + N-Acetyl-L-glutamate 5-phosphate (R02649, EC 2.7.2.8). Catalysed by acetylglutamate kinase: AL072_01755.
Step 3: N-Acetyl-L-glutamate 5-phosphate => N-Acetyl-L-glutamate 5-semialdehyde. N-Acetyl-L-glutamate 5-semialdehyde + Orthophosphate + NADP+ <=> N-Acetyl-L-glutamate 5-phosphate + NADPH + H+ (R03443, EC 1.2.1.38). Catalysed by N-acetyl-gamma-glutamyl-phosphate reductase: argC (AL072_21450).
Step 4: N-Acetyl-L-glutamate 5-semialdehyde => N-Acetylornithine. N-Acetylornithine + 2-Oxoglutarate <=> N-Acetyl-L-glutamate 5-semialdehyde + L-Glutamate (R02283, EC 2.6.1.11). Catalysed by acetylornithine/N-succinyldiaminopimelate aminotransferase: AL072_06090.
Step 5: N-Acetylornithine => L-Ornithine. N-Acetylornithine + H2O <=> Acetate + L-Ornithine (R00669, EC 3.5.1.16). Catalysed by acetylornithine deacetylase: AL072_15205, AL072_18735, AL072_21295. Alternatively: N-Acetylornithine + L-Glutamate <=> L-Ornithine + N-Acetyl-L-glutamate (R02282, EC 2.3.1.35). Catalysed by glutamate N-acetyltransferase / amino-acid N-acetyltransferase: AL072_02250.

## Reaction sequence 8
Step 1: Glycerone phosphate <=> D-Glyceraldehyde 3-phosphate. D-Glyceraldehyde 3-phosphate <=> Glycerone phosphate (R01015, EC 5.3.1.1). Catalysed by triosephosphate isomerase (TIM): AL072_12890.
Step 2: D-Glyceraldehyde 3-phosphate <=> 3-Phospho-D-glyceroyl phosphate. D-Glyceraldehyde 3-phosphate + Orthophosphate + NAD+ <=> 3-Phospho-D-glyceroyl phosphate + NADH + H+ (R01061, EC 1.2.1.12). Catalysed by glyceraldehyde 3-phosphate dehydrogenase (phosphorylating): gapA (AL072_09105), gapA (AL072_27215).
Step 3: 3-Phospho-D-glyceroyl phosphate <=> 3-Phospho-D-glycerate. ATP + 3-Phospho-D-glycerate <=> ADP + 3-Phospho-D-glyceroyl phosphate (R01512, EC 2.7.2.3). Catalysed by phosphoglycerate kinase: pgk (AL072_02010).
Step 4: 3-Phospho-D-glycerate <=> 2-Phospho-D-glycerate. 2-Phospho-D-glycerate <=> 3-Phospho-D-glycerate (R01518, EC 5.4.2.11, 5.4.2.12). Catalysed by 2,3-bisphosphoglycerate-dependent phosphoglycerate mutase: gpmA (AL072_19570); 2,3-bisphosphoglycerate-independent phosphoglycerate mutase: AL072_07255.
Step 5: 2-Phospho-D-glycerate <=> Phosphoenolpyruvate. 2-Phospho-D-glycerate <=> Phosphoenolpyruvate + H2O (R00658, EC 4.2.1.11). Catalysed by enolase 1/2/3: eno (AL072_20975), eno (AL072_26405), eno (AL072_27190).
Step 6: Phosphoenolpyruvate => Pyruvate. ATP + Pyruvate <=> ADP + Phosphoenolpyruvate (R00200, EC 2.7.1.40). Catalysed by pyruvate kinase: AL072_13765, AL072_19425, AL072_20890, AL072_23270.

## Reaction sequence 9
Step 1: D-Fructose 6-phosphate + D-Glyceraldehyde 3-phosphate <=> D-Erythrose 4-phosphate + D-Xylulose 5-phosphate (R01067, EC 2.2.1.1). Catalysed by transketolase: AL072_09110, AL072_16595, AL072_26045, AL072_26050, AL072_26080.
Step 2: D-Erythrose 4-phosphate + D-Fructose 6-phosphate <=> Sedoheptulose 7-phosphate + D-Glyceraldehyde 3-phosphate. Sedoheptulose 7-phosphate + D-Glyceraldehyde 3-phosphate <=> D-Erythrose 4-phosphate + D-Fructose 6-phosphate (R08575, EC 2.2.1.2). Catalysed by transaldolase: AL072_06420.
Step 3: Sedoheptulose 7-phosphate + D-Glyceraldehyde 3-phosphate <=> D-Ribose 5-phosphate + D-Xylulose 5-phosphate (R01641, EC 2.2.1.1). Catalysed by transketolase: AL072_09110, AL072_16595, AL072_26045, AL072_26050, AL072_26080.
Step 4: D-Xylulose 5-phosphate <=> D-Ribulose 5-phosphate. D-Ribulose 5-phosphate <=> D-Xylulose 5-phosphate (R01529, EC 5.1.3.1). Catalysed by ribulose-phosphate 3-epimerase: AL072_12295.
Step 5: D-Ribulose 5-phosphate <=> D-Ribose 5-phosphate. D-Ribose 5-phosphate <=> D-Ribulose 5-phosphate (R01056, EC 5.3.1.6). Catalysed by ribose 5-phosphate isomerase B: AL072_09310.

## Reaction sequence 10
Step 1: 3-Phospho-D-glycerate <=> 3-Phosphonooxypyruvate. 3-Phospho-D-glycerate + NAD+ <=> 3-Phosphonooxypyruvate + NADH + H+ (R01513, EC 1.1.1.95). Catalysed by D-3-phosphoglycerate dehydrogenase / 2-oxoglutarate reductase: AL072_09755.
Step 2: 3-Phosphonooxypyruvate <=> O-Phospho-L-serine. O-Phospho-L-serine + 2-Oxoglutarate <=> 3-Phosphonooxypyruvate + L-Glutamate (R04173, EC 2.6.1.52). Catalysed by phosphoserine aminotransferase: AL072_16815.
Step 3: O-Phospho-L-serine => L-Serine. O-Phospho-L-serine + H2O <=> L-Serine + Orthophosphate (R00582, EC 3.1.3.3). Catalysed by phosphoserine phosphatase: AL072_08030.

## Reaction sequence 11
Step 1: Chorismate <=> Prephenate (R01715, EC 5.4.99.5). Catalysed by chorismate mutase / prephenate dehydratase: AL072_20530.
Step 2: Prephenate => Phenylpyruvate. Prephenate <=> Phenylpyruvate + H2O + CO2 (R01373, EC 4.2.1.51). Catalysed by prephenate dehydratase: AL072_06170; chorismate mutase / prephenate dehydratase: AL072_20530.
Step 3: Phenylpyruvate => L-Phenylalanine. L-Phenylalanine + 2-Oxoglutarate <=> Phenylpyruvate + L-Glutamate (R00694, EC 2.6.1.1, 2.6.1.57, 2.6.1.9). Catalysed by aspartate aminotransferase: AL072_05305; histidinol-phosphate aminotransferase: AL072_13290, AL072_20525; aromatic-amino-acid transaminase: AL072_17280.

## Reaction sequence 12
Step 1: Chorismate => Prephenate. Reaction R01715 (AL072_20530), as in step 1 of reaction sequence 11.
Step 2: Prephenate => L-Arogenate. Oxaloacetate + L-Arogenate <=> L-Aspartate + Prephenate (R01731, EC 2.6.1.57). Catalysed by aromatic-amino-acid transaminase: AL072_17280.
Step 3: L-Arogenate => L-Tyrosine. L-Arogenate + NAD+ <=> L-Tyrosine + CO2 + NADH + H+ (R00732, EC 1.3.1.43). Catalysed by cyclohexadieny/prephenate dehydrogenase: AL072_23515.

## Reaction sequence 13
Step 1: Oxaloacetate + Acetyl-CoA => Citrate. Citrate + CoA <=> Acetyl-CoA + H2O + Oxaloacetate (R00351, EC 2.3.3.1, 2.3.3.5). Catalysed by citrate synthase: gltA (AL072_12605), AL072_18825, AL072_22395, gltA (AL072_28835); 2-methylcitrate synthase: AL072_10155.
Step 2: Citrate => Isocitrate. Citrate <=> cis-Aconitate + H2O (R01325, EC 4.2.1.3). Catalysed by aconitate hydratase 2 / 2-methylisocitrate dehydratase: AL072_16720; aconitate hydratase A / 2-methylisocitrate dehydratase: AL072_06765. Then: Isocitrate <=> cis-Aconitate + H2O (R01900, EC 4.2.1.3). Catalysed by aconitate hydratase 2 / 2-methylisocitrate dehydratase: AL072_16720; aconitate hydratase A / 2-methylisocitrate dehydratase: AL072_06765. Alternatively: Citrate <=> Isocitrate (R01324, EC 4.2.1.3). Catalysed by aconitate hydratase 2 / 2-methylisocitrate dehydratase: AL072_16720; aconitate hydratase A / 2-methylisocitrate dehydratase: AL072_06765.
Step 3: Isocitrate => 2-Oxoglutarate. Isocitrate + NADP+ <=> Oxalosuccinate + NADPH + H+ (R01899, EC 1.1.1.42). Catalysed by isocitrate dehydrogenase: AL072_11325, AL072_11360. Then: Oxalosuccinate <=> 2-Oxoglutarate + CO2 (R00268, EC 1.1.1.42). Catalysed by isocitrate dehydrogenase: AL072_11325, AL072_11360. Alternatively: Isocitrate + NADP+ <=> 2-Oxoglutarate + CO2 + NADPH + H+ (R00267, EC 1.1.1.42). Catalysed by isocitrate dehydrogenase: AL072_11325, AL072_11360.

## Reaction sequence 14
Step 1: L-Glutamate => L-Glutamyl 5-phosphate. ATP + L-Glutamate <=> ADP + L-Glutamyl 5-phosphate (R00239, EC 2.7.2.11). Catalysed by glutamate 5-kinase: AL072_07280.
Step 2: L-Glutamyl 5-phosphate => L-Glutamate 5-semialdehyde. L-Glutamate 5-semialdehyde + Orthophosphate + NADP+ <=> L-Glutamyl 5-phosphate + NADPH + H+ (R03313, EC 1.2.1.41). Catalysed by glutamate-5-semialdehyde dehydrogenase: proA (AL072_07235).
Step 3: L-Glutamate 5-semialdehyde => (S)-1-Pyrroline-5-carboxylate. L-Glutamate 5-semialdehyde <=> (S)-1-Pyrroline-5-carboxylate + H2O (R03314). Non-enzymatic.
Step 4: (S)-1-Pyrroline-5-carboxylate => L-Proline. L-Proline + NADP+ <=> (S)-1-Pyrroline-5-carboxylate + NADPH + H+ (R01251, EC 1.5.1.2). Catalysed by pyrroline-5-carboxylate reductase: AL072_11145.

## Reaction sequence 15
Step 1: Carbamoyl phosphate + L-Ornithine => L-Citrulline. Carbamoyl phosphate + L-Ornithine <=> Orthophosphate + L-Citrulline (R01398, EC 2.1.3.3). Catalysed by ornithine carbamoyltransferase: AL072_06085.
Step 2: L-Citrulline + L-Aspartate => N-(L-Arginino)succinate. ATP + L-Citrulline + L-Aspartate <=> AMP + Diphosphate + N-(L-Arginino)succinate (R01954, EC 6.3.4.5). Catalysed by argininosuccinate synthase: AL072_05425.
Step 3: N-(L-Arginino)succinate => L-Arginine + Fumarate. N-(L-Arginino)succinate <=> Fumarate + L-Arginine (R01086, EC 4.3.2.1). Catalysed by argininosuccinate lyase: AL072_24720.

## Reaction sequence 16
Step 1: L-Serine => O-Acetyl-L-serine. L-Serine + Acetyl-CoA <=> O-Acetyl-L-serine + CoA (R00586, EC 2.3.1.30). Catalysed by serine O-acetyltransferase: AL072_01090, AL072_08780, AL072_19535, AL072_23625.
Step 2: O-Acetyl-L-serine + Hydrogen sulfide => L-Cysteine. O-Acetyl-L-serine + Hydrogen sulfide <=> L-Cysteine + Acetate (R00897, EC 2.5.1.47). Catalysed by cysteine synthase: AL072_05840, AL072_13255.

## Reaction sequence 17
Step 1: Chorismate => Prephenate. Reaction R01715 (AL072_20530), as in step 1 of reaction sequence 11.
Step 2: Prephenate => 3-(4-Hydroxyphenyl)pyruvate. Prephenate + NAD+ <=> 3-(4-Hydroxyphenyl)pyruvate + CO2 + NADH + H+ (R01728, EC 1.3.1.12). Catalysed by cyclohexadieny/prephenate dehydrogenase: AL072_23515.
Step 3: 3-(4-Hydroxyphenyl)pyruvate => L-Tyrosine. L-Tyrosine + 2-Oxoglutarate <=> 3-(4-Hydroxyphenyl)pyruvate + L-Glutamate (R00734, EC 2.6.1.1, 2.6.1.57, 2.6.1.9). Catalysed by aspartate aminotransferase: AL072_05305; histidinol-phosphate aminotransferase: AL072_13290, AL072_20525; aromatic-amino-acid transaminase: AL072_17280.

## Reaction sequence 18 (genes listed for only part of it)
Step 1: Pyruvate => (R)-2-Methylmalate. Reaction R07399. No gene is listed for this step.
Step 2: (R)-2-Methylmalate => 2-Methylmaleate. (R)-2-Methylmalate <=> 2-Methylmaleate + H2O (R03896, EC 4.2.1.35). Catalysed by 3-isopropylmalate/(R)-2-methylmalate dehydratase large subunit: AL072_06975, AL072_17930, AL072_27695; 3-isopropylmalate/(R)-2-methylmalate dehydratase small subunit: AL072_00405, AL072_17925, AL072_18875, AL072_27700.
Step 3: 2-Methylmaleate => D-erythro-3-Methylmalate. 2-Methylmaleate + H2O <=> D-erythro-3-Methylmalate (R03898, EC 4.2.1.35). Catalysed by 3-isopropylmalate/(R)-2-methylmalate dehydratase large subunit: AL072_06975, AL072_17930, AL072_27695; 3-isopropylmalate/(R)-2-methylmalate dehydratase small subunit: AL072_00405, AL072_17925, AL072_18875, AL072_27700.
Step 4: D-erythro-3-Methylmalate => 2-Oxobutanoate. 2-Oxobutanoate + CO2 + NADH + H+ <=> D-erythro-3-Methylmalate + NAD+ (R00994, EC 1.1.1.85). Catalysed by 3-isopropylmalate dehydrogenase: AL072_00400.

## Reaction sequence 19 (genes listed for only part of it)
Step 1: D-Ribulose 5-phosphate + Formaldehyde <=> D-arabino-Hex-3-ulose 6-phosphate. Reaction R05338. No gene is listed for this step.
Step 2: D-arabino-Hex-3-ulose 6-phosphate <=> D-Fructose 6-phosphate. Reaction R05339. No gene is listed for this step.
Step 3: D-Fructose 6-phosphate <=> D-Fructose 1,6-bisphosphate. ATP + D-Fructose 6-phosphate <=> ADP + D-Fructose 1,6-bisphosphate (R00756, EC 2.7.1.11). Catalysed by ATP-dependent phosphofructokinase / diphosphate-dependent phosphofructokinase: AL072_11070.
Step 4: D-Fructose 1,6-bisphosphate <=> D-Glyceraldehyde 3-phosphate. D-Fructose 1,6-bisphosphate <=> Glycerone phosphate + D-Glyceraldehyde 3-phosphate (R01068, EC 4.1.2.13). Catalysed by fructose-bisphosphate aldolase, class II: AL072_16600; fructose-bisphosphate aldolase, class I: AL072_09080.

## Further reactions
* N-Acetyl-L-citrulline => L-Citrulline. N-Acetyl-L-citrulline + H2O <=> Acetate + L-Citrulline (R09107, EC 3.5.1.16). Catalysed by acetylornithine deacetylase: AL072_15205, AL072_18735, AL072_21295.
* L-Threonine => 2-Oxobutanoate. L-Threonine <=> 2-Oxobutanoate + Ammonia (R00996, EC 4.3.1.19). Catalysed by threonine dehydratase: AL072_13030, AL072_17140, eutB (AL072_17675).
* L-Methionine => S-Adenosyl-L-methionine. Orthophosphate + Diphosphate + S-Adenosyl-L-methionine <=> ATP + L-Methionine + H2O (R00177, EC 2.5.1.6). Catalysed by S-adenosylmethionine synthetase: AL072_04765.
* L-Arginine => L-Ornithine + Urea. L-Arginine + H2O <=> L-Ornithine + Urea (R00551, EC 3.5.3.1). Catalysed by arginase: AL072_26785.
* O-Phospho-L-homoserine => L-Threonine. O-Phospho-L-homoserine + H2O <=> L-Threonine + Orthophosphate (R01466, EC 4.2.3.1). Catalysed by threonine synthase: AL072_09020.
* L-Arogenate => L-Phenylalanine. L-Arogenate <=> L-Phenylalanine + H2O + CO2 (R00691, EC 4.2.1.51). Catalysed by prephenate dehydratase: AL072_06170; chorismate mutase / prephenate dehydratase: AL072_20530.
* D-Ribose 5-phosphate => 5-Phospho-alpha-D-ribose 1-diphosphate. ATP + D-Ribose 5-phosphate <=> AMP + 5-Phospho-alpha-D-ribose 1-diphosphate (R01049, EC 2.7.6.1). Catalysed by ribose-phosphate pyrophosphokinase: AL072_07795, AL072_29165.
* 3-Methyl-2-oxobutanoic acid => alpha-Isopropylmalate. alpha-Isopropylmalate + CoA <=> Acetyl-CoA + 3-Methyl-2-oxobutanoic acid + H2O (R01213, EC 2.3.3.13). Catalysed by 2-isopropylmalate synthase: AL072_06865, AL072_07830.
* alpha-Isopropylmalate => (2R,3S)-3-Isopropylmalate. (2R,3S)-3-Isopropylmalate <=> alpha-Isopropylmalate (R10170, EC 4.2.1.33). Catalysed by 3-isopropylmalate/(R)-2-methylmalate dehydratase large subunit: AL072_06975, AL072_17930, AL072_27695; 3-isopropylmalate/(R)-2-methylmalate dehydratase small subunit: AL072_00405, AL072_17925, AL072_18875, AL072_27700.
* (2R,3S)-3-Isopropylmalate => 4-Methyl-2-oxopentanoate. (2R,3S)-3-Isopropylmalate + NAD+ <=> 4-Methyl-2-oxopentanoate + CO2 + NADH + H+ (R10052, EC 1.1.1.85). Catalysed by 3-isopropylmalate dehydrogenase: AL072_00400.
* L-Aspartate <=> Oxaloacetate. L-Aspartate + 2-Oxoglutarate <=> Oxaloacetate + L-Glutamate (R00355, EC 2.6.1.1). Catalysed by aspartate aminotransferase: AL072_05305.
* L-Aspartate => L-Asparagine. ATP + L-Aspartate + L-Glutamine + H2O <=> AMP + Diphosphate + L-Asparagine + L-Glutamate (R00578, EC 6.3.5.4). Catalysed by asparagine synthase (glutamine-hydrolysing): AL072_19485, AL072_20345, AL072_31540.
* L-Glutamate => L-Glutamine. ATP + L-Glutamate + Ammonia <=> ADP + Orthophosphate + L-Glutamine (R00253, EC 6.3.1.2). Catalysed by glutamine synthetase: glnA (AL072_13890), AL072_15505.
* L-Glutamine => L-Glutamate. 2 L-Glutamate + NADP+ <=> L-Glutamine + 2-Oxoglutarate + NADPH + H+ (R00114, EC 1.4.1.13). Catalysed by glutamate synthase (NADPH) large chain: AL072_03575; glutamate synthase (NADPH) small chain: AL072_03580.
* L-Threonine <=> Glycine. L-Threonine <=> Glycine + Acetaldehyde (R00751, EC 4.1.2.48). Catalysed by threonine aldolase: AL072_25960.
* Glycine <=> L-Serine. 5,10-Methylenetetrahydrofolate + Glycine + H2O <=> Tetrahydrofolate + L-Serine (R00945, EC 2.1.2.1). Catalysed by glycine hydroxymethyltransferase: glyA (AL072_09315).
* L-Serine => Pyruvate. L-Serine <=> Pyruvate + Ammonia (R00220, EC 4.3.1.19). Catalysed by threonine dehydratase: AL072_13030, AL072_17140, eutB.
* L-Ornithine => L-Proline. L-Ornithine <=> L-Proline + Ammonia (R00671, EC 4.3.1.12). Catalysed by ornithine cyclodeaminase: AL072_26780.
* (S)-1-Pyrroline-5-carboxylate => L-Proline. L-Proline + NAD+ <=> (S)-1-Pyrroline-5-carboxylate + NADH + H+ (R01248, EC 1.5.1.2). Catalysed by pyrroline-5-carboxylate reductase: AL072_11145.
* O-Phospho-L-serine => L-Cysteine. O-Phospho-L-serine + Hydrogen sulfide <=> L-Cysteine + Orthophosphate (R07274, EC 2.5.1.47). Catalysed by cysteine synthase: AL072_05840, AL072_13255.
* L-Histidinol => L-Histidine. L-Histidinol + 2 NAD+ + H2O <=> L-Histidine + 2 NADH + 2 H+ (R01158, EC 1.1.1.23). Catalysed by histidinol dehydrogenase: AL072_25680.
* L-Leucine <=> 4-Methyl-2-oxopentanoate. L-Leucine + 2-Oxoglutarate <=> 4-Methyl-2-oxopentanoate + L-Glutamate (R01090, EC 2.6.1.42). Catalysed by branched-chain amino acid aminotransferase: AL072_05235, AL072_14685.

This pathway is Biosynthesis of amino acids - Azospirillum thiophilum.
KEGG pathway ati01230
Class: Pathway map

This map presents a modular architecture of the biosynthesis pathways of twenty amino acids, which may be viewed as consisting of the core part and its extensions. The core part is the KEGG module for conversion of three-carbon compounds from glyceraldehyde-3P to pyruvate, together with the pathways around serine and glycine. This KEGG module is the most conserved one in the KEGG MODULE database and is found in almost all the completely sequenced genomes. The extensions are the pathways containing the reaction modules RM001, RM033, RM032, and RM002 for biosynthesis of branched-chain amino acids (left) and basic amino acids (bottom), and the pathways for biosynthesis of histidine and aromatic amino acids (top right). It is interesting to note that the so-called essential amino acids that cannot be synthesized in human and other organisms generally appear in these extensions. Furthermore, the bottom extension of basic amino acids appears to be most divergent containing multiple pathways for lysine biosynthesis and multiple gene sets for arginine biosynthesis.

## Modules complete in this genome
* Valine/isoleucine biosynthesis, pyruvate => valine / 2-oxobutanoate => isoleucine (M00019)
* Serine biosynthesis, glycerate-3P => serine (M00020)
* Cysteine biosynthesis, serine => cysteine (M00021)
* Shikimate pathway, phosphoenolpyruvate + erythrose-4P => chorismate (M00022)
* Tryptophan biosynthesis, chorismate => tryptophan (M00023)
* Phenylalanine biosynthesis, chorismate => phenylpyruvate => phenylalanine (M00024)
* Histidine biosynthesis, PRPP => histidine (M00026)
* Ornithine biosynthesis, glutamate => ornithine (M00028)
* Tyrosine biosynthesis, chorismate => arogenate => tyrosine (M00040)
* Citrate cycle, first carbon oxidation, oxaloacetate => 2-oxoglutarate (M00010)
* Glycolysis, core module involving three-carbon compounds (M00002)
* PRPP biosynthesis, ribose-5P => PRPP (M00005)
* Pentose phosphate pathway, non-oxidative phase, fructose-6P => ribose-5P (M00007)
* Proline biosynthesis, glutamate => proline (M00015)
* Lysine biosynthesis, succinyl-DAP pathway, aspartate => lysine (M00016)
* Methionine biosynthesis, aspartate => homoserine => methionine (M00017)
* Threonine biosynthesis, aspartate => homoserine => threonine (M00018)
* Isoleucine biosynthesis, threonine => 2-oxobutanoate => isoleucine (M00570)
* Leucine biosynthesis, 2-oxoisovalerate => 2-oxoisocaproate (M00432)
* Arginine biosynthesis, ornithine => arginine (M00844)
